AGORA2 Escherichia coli KTE227: Transport, periplasmatic (part 3 of 6)
Organism: Escherichia coli KTE227
1134 reactions.

- cerivastatin-M1-glucuronide [extracellular space] <-> cerivastatin-M1-glucuronide [periplasm]. cerivastatin-M1-glucuronide diffusion extracellular to periplasm, no gene assigned.
- cerivastatin-M1-glucuronide [periplasm] + H+ [periplasm] -> cerivastatin-M1-glucuronide [cytosol] + H+ [cytosol]. Glucuronate transport in via proton symport cerivastatin-M1-glucuronide, periplasmatic, no gene assigned.
- cerivastatin-M23-glucuronide [extracellular space] <-> cerivastatin-M23-glucuronide [periplasm]. cerivastatin-M23-glucuronide diffusion extracellular to periplasm, no gene assigned.
- cerivastatin-M23-glucuronide [periplasm] + H+ [periplasm] -> cerivastatin-M23-glucuronide [cytosol] + H+ [cytosol]. Glucuronate transport in via proton symport cerivastatin-M23-glucuronide, periplasmatic, no gene assigned.
- Cytidine [extracellular space] <-> Cytidine [periplasm]. Cytidine diffusion extracellular to periplasm, no gene assigned.
- Cytidine [periplasm] + H+ [periplasm] <-> Cytidine [cytosol] + H+ [cytosol]. Cytidine Transport in via Proton Symport, Reversible, periplasmatic, no gene assigned.
- Deaminated Amiodarone Glucuronide (M14) [extracellular space] <-> Deaminated Amiodarone Glucuronide (M14) [periplasm]. Deaminated Amiodarone Glucuronide (M14) diffusion extracellular to periplasm, no gene assigned.
- Deaminated Amiodarone Glucuronide (M14) [periplasm] + H+ [periplasm] -> Deaminated Amiodarone Glucuronide (M14) [cytosol] + H+ [cytosol]. Glucuronate transport in via proton symport Deaminated Amiodarone Glucuronide (M14), periplasmatic, no gene assigned.
- Deaminated Amiodarone (M5) [cytosol] -> Deaminated Amiodarone (M5) [periplasm]. beta-glucuronidase reaction product export Deaminated Amiodarone (M5), periplasmatic, no gene assigned.
- Deaminated Amiodarone (M5) [extracellular space] <-> Deaminated Amiodarone (M5) [periplasm]. Deaminated Amiodarone (M5) diffusion extracellular to periplasm, no gene assigned.
- 2-deoxyadenosine [extracellular space] <-> 2-deoxyadenosine [periplasm]. 2-deoxyadenosine diffusion extracellular to periplasm, no gene assigned.
- 2-deoxyadenosine [periplasm] + H+ [periplasm] <-> 2-deoxyadenosine [cytosol] + H+ [cytosol]. deoxyadenosine transport in via proton symport reversible, periplasmatic, no gene assigned.
- Diclofenac Acyl Glucuronide [extracellular space] <-> Diclofenac Acyl Glucuronide [periplasm]. Diclofenac Acyl Glucuronide diffusion extracellular to periplasm, no gene assigned.
- Diclofenac Acyl Glucuronide [periplasm] + H+ [periplasm] -> Diclofenac Acyl Glucuronide [cytosol] + H+ [cytosol]. Glucuronate transport in via proton symport Diclofenac Acyl Glucuronide, periplasmatic, no gene assigned.
- Diclofenac [cytosol] -> Diclofenac [periplasm]. beta-glucuronidase reaction product export Diclofenac, periplasmatic, no gene assigned.
- Diclofenac [extracellular space] <-> Diclofenac [periplasm]. Diclofenac diffusion extracellular to periplasm, no gene assigned.
- deoxycholic acid [extracellular space] <-> deoxycholic acid [periplasm]. deoxycholic acid diffusion extracellular to periplasm, no gene assigned.
- Deoxycytidine [extracellular space] <-> Deoxycytidine [periplasm]. Deoxycytidine diffusion extracellular to periplasm, no gene assigned.
- Deoxycytidine [periplasm] + H+ [periplasm] <-> Deoxycytidine [cytosol] + H+ [cytosol]. deoxycytidine transport in via proton symport reversible, periplasmatic, no gene assigned.
- Di-N-Desethylamiodarone Glucuronide Conjugate (DDEA_Glc) [extracellular space] <-> Di-N-Desethylamiodarone Glucuronide Conjugate (DDEA_Glc) [periplasm]. Di-N-Desethylamiodarone Glucuronide Conjugate (DDEA_Glc)  diffusion extracellular to periplasm, no gene assigned.
- Di-N-Desethylamiodarone Glucuronide Conjugate (DDEA_Glc) [periplasm] + H+ [periplasm] -> Di-N-Desethylamiodarone Glucuronide Conjugate (DDEA_Glc) [cytosol] + H+ [cytosol]. Glucuronate transport in via proton symport Di-N-Desethylamiodarone Glucuronide Conjugate (DDEA_Glc), periplasmatic, no gene assigned.
- Di-N-Desethylamiodarone (DDEA) [cytosol] -> Di-N-Desethylamiodarone (DDEA) [periplasm]. beta-glucuronidase reaction product export Di-N-Desethylamiodarone (DDEA), periplasmatic, no gene assigned.
- Di-N-Desethylamiodarone (DDEA) [extracellular space] <-> Di-N-Desethylamiodarone (DDEA) [periplasm]. Di-N-Desethylamiodarone (DDEA)  diffusion extracellular to periplasm, no gene assigned.
- Desmethylastemozole Glucuronide [extracellular space] <-> Desmethylastemozole Glucuronide [periplasm]. Desmethylastemozole Glucuronide diffusion extracellular to periplasm, no gene assigned.
- Desmethylastemozole Glucuronide [periplasm] + H+ [periplasm] -> Desmethylastemozole Glucuronide [cytosol] + H+ [cytosol]. Glucuronate transport in via proton symport Desmethylastemozole Glucuronide, periplasmatic, no gene assigned.
- Desmethylastemizole [cytosol] -> Desmethylastemizole [periplasm]. beta-glucuronidase reaction product export Desmethylastemizole, periplasmatic, no gene assigned.
- Desmethylastemizole [extracellular space] <-> Desmethylastemizole [periplasm]. Desmethylastemizole diffusion extracellular to periplasm, no gene assigned.
- Gemcitabine [extracellular space] <-> Gemcitabine [periplasm]. Gemcitabine diffusion extracellular to periplasm, no gene assigned.
- Gemcitabine + H2O + H+ -> 2,2-Difluorodeoxyuridine + Ammonium in the periplasm. Cytidine Deaminase (Gemcitabine), periplasmatic, no gene assigned.
- 2,2-Difluorodeoxyuridine [extracellular space] <-> 2,2-Difluorodeoxyuridine [periplasm]. 2,2-Difluorodeoxyuridine diffusion extracellular to periplasm, no gene assigned.
- glycochenodeoxycholate [extracellular space] <-> glycochenodeoxycholate [periplasm]. glycochenodeoxycholate diffusion extracellular to periplasm, no gene assigned.
- Deoxyguanosine [extracellular space] <-> Deoxyguanosine [periplasm]. Deoxyguanosine diffusion extracellular to periplasm, no gene assigned.
- Deoxyguanosine [periplasm] + H+ [periplasm] -> Deoxyguanosine [cytosol] + H+ [cytosol]. deoxyguanosine transport in via proton symport, periplasmatic, no gene assigned.
- 5,6-Dihydro-5-fluorouracil [extracellular space] <-> 5,6-Dihydro-5-fluorouracil [periplasm]. 5,6-Dihydro-5-fluorouracil diffusion extracellular to periplasm, no gene assigned.
- 5,6-Dihydro-5-fluorouracil [periplasm] <-> 5,6-Dihydro-5-fluorouracil [cytosol]. 5,6-Dihydro 5-Fluoro Uracil Transport via Faciliated Diffusion, periplasmatic, no gene assigned.
- Digoxin 16-Glucuronide [extracellular space] <-> Digoxin 16-Glucuronide [periplasm]. Digoxin 16-Glucuronide diffusion extracellular to periplasm, no gene assigned.
- Digoxin 16-Glucuronide [periplasm] + H+ [periplasm] -> Digoxin 16-Glucuronide [cytosol] + H+ [cytosol]. Glucuronate transport in via proton symport Digoxin 16-Glucuronide, periplasmatic, no gene assigned.
- Digoxin [cytosol] -> Digoxin [periplasm]. beta-glucuronidase reaction product export Digoxin, periplasmatic, no gene assigned.
- Digoxin [extracellular space] <-> Digoxin [periplasm]. Digoxin diffusion extracellular to periplasm, no gene assigned.
- Deoxyinosine [extracellular space] <-> Deoxyinosine [periplasm]. Deoxyinosine diffusion extracellular to periplasm, no gene assigned.
- Deoxyinosine [periplasm] + H+ [periplasm] -> Deoxyinosine [cytosol] + H+ [cytosol]. deoxyinosine transport in via proton symport, periplasmatic, no gene assigned.
- Deleobuvir Glucuronide [extracellular space] <-> Deleobuvir Glucuronide [periplasm]. Deleobuvir Glucuronide diffusion extracellular to periplasm, no gene assigned.
- Deleobuvir Glucuronide [periplasm] + H+ [periplasm] -> Deleobuvir Glucuronide [cytosol] + H+ [cytosol]. Glucuronate transport in via proton symport Deleobuvir Glucuronide, periplasmatic, no gene assigned.
- Deleobuvir [cytosol] -> Deleobuvir [periplasm]. beta-glucuronidase reaction product export Deleobuvir, periplasmatic, no gene assigned.
- Deleobuvir [extracellular space] <-> Deleobuvir [periplasm]. Deleobuvir diffusion extracellular to periplasm, no gene assigned.
- Dimethylamine [extracellular space] <-> Dimethylamine [periplasm]. Dimethylamine diffusion extracellular to periplasm, no gene assigned.
- Dimethylamine [periplasm] + H+ [periplasm] <-> Dimethylamine [cytosol] + H+ [cytosol]. Dimethylamine transport via proton symport, reversible, periplasmatic, no gene assigned.
- Dimethyl sulfoxide [extracellular space] <-> Dimethyl sulfoxide [periplasm]. Dimethyl sulfoxide diffusion extracellular to periplasm, no gene assigned.
- Dimethyl sulfide [extracellular space] <-> Dimethyl sulfide [periplasm]. Dimethyl sulfide diffusion extracellular to periplasm, no gene assigned.
- 5-O-Desmethyl Donepezil [cytosol] -> 5-O-Desmethyl Donepezil [periplasm]. beta-glucuronidase reaction product export 5-O-Desmethyl Donepezil, periplasmatic, no gene assigned.
- 5-O-Desmethyl Donepezil [extracellular space] <-> 5-O-Desmethyl Donepezil [periplasm]. 5-O-Desmethyl Donepezil diffusion extracellular to periplasm, no gene assigned.
- 6-O-Desmethyldonepezil [cytosol] -> 6-O-Desmethyldonepezil [periplasm]. beta-glucuronidase reaction product export 6-O-Desmethyldonepezil, periplasmatic, no gene assigned.
- 6-O-Desmethyldonepezil [extracellular space] <-> 6-O-Desmethyldonepezil [periplasm]. 6-O-Desmethyldonepezil diffusion extracellular to periplasm, no gene assigned.
- Donepezil Metabolite M11 [extracellular space] <-> Donepezil Metabolite M11 [periplasm]. Donepezil Metabolite M11 diffusion extracellular to periplasm, no gene assigned.
- Donepezil Metabolite M11 [periplasm] + H+ [periplasm] -> Donepezil Metabolite M11 [cytosol] + H+ [cytosol]. Glucuronate transport in via proton symport Donepezil Metabolite M11, periplasmatic, no gene assigned.
- Donepezil Metabolite M12 [extracellular space] <-> Donepezil Metabolite M12 [periplasm]. Donepezil Metabolite M12 diffusion extracellular to periplasm, no gene assigned.
- Donepezil Metabolite M12 [periplasm] + H+ [periplasm] -> Donepezil Metabolite M12 [cytosol] + H+ [cytosol]. Glucuronate transport in via proton symport Donepezil Metabolite M12, periplasmatic, no gene assigned.
- Donepezil Metabolite M13 [extracellular space] <-> Donepezil Metabolite M13 [periplasm]. Donepezil Metabolite M13 diffusion extracellular to periplasm, no gene assigned.
- Donepezil Metabolite M13 [periplasm] + H+ [periplasm] -> Donepezil Metabolite M13 [cytosol] + H+ [cytosol]. Glucuronate transport in via proton symport Donepezil Metabolite M13, periplasmatic, no gene assigned.
- Donepezil Metabolite M14 [extracellular space] <-> Donepezil Metabolite M14 [periplasm]. Donepezil Metabolite M14 diffusion extracellular to periplasm, no gene assigned.
- Donepezil Metabolite M14 [periplasm] + H+ [periplasm] -> Donepezil Metabolite M14 [cytosol] + H+ [cytosol]. Glucuronate transport in via proton symport Donepezil Metabolite M14, periplasmatic, no gene assigned.
- Donepezil Metabolite M9 [cytosol] -> Donepezil Metabolite M9 [periplasm]. beta-glucuronidase reaction product export Donepezil Metabolite M9, periplasmatic, no gene assigned.
- Donepezil Metabolite M9 [extracellular space] <-> Donepezil Metabolite M9 [periplasm]. Donepezil Metabolite M9 diffusion extracellular to periplasm, no gene assigned.
- Etravarine Dihydroxylated Glucuronide [extracellular space] <-> Etravarine Dihydroxylated Glucuronide [periplasm]. Etravarine Dihydroxylated Glucuronide diffusion extracellular to periplasm, no gene assigned.
- Etravarine Dihydroxylated Glucuronide [periplasm] + H+ [periplasm] -> Etravarine Dihydroxylated Glucuronide [cytosol] + H+ [cytosol]. Glucuronate transport in via proton symport Etravarine Dihydroxylated Glucuronide, periplasmatic, no gene assigned.
- Etravarine Dihydroxylated (M4, M5, M6) [cytosol] -> Etravarine Dihydroxylated (M4, M5, M6) [periplasm]. beta-glucuronidase reaction product export Etravarine Dihydroxylated (M4  M5  M6), periplasmatic, no gene assigned.
- Etravarine Dihydroxylated (M4, M5, M6) [extracellular space] <-> Etravarine Dihydroxylated (M4, M5, M6) [periplasm]. Etravarine Dihydroxylated (M4, M5, M6) diffusion extracellular to periplasm, no gene assigned.
- Dihydroxyvoriconazole Glucuronide [extracellular space] <-> Dihydroxyvoriconazole Glucuronide [periplasm]. Dihydroxyvoriconazole Glucuronide diffusion extracellular to periplasm, no gene assigned.
- Dihydroxyvoriconazole Glucuronide [periplasm] + H+ [periplasm] -> Dihydroxyvoriconazole Glucuronide [cytosol] + H+ [cytosol]. Glucuronate transport in via proton symport Dihydroxyvoriconazole Glucuronide, periplasmatic, no gene assigned.
- Dihydroxyvoriconazole [cytosol] -> Dihydroxyvoriconazole [periplasm]. beta-glucuronidase reaction product export Dihydroxyvoriconazole, periplasmatic, no gene assigned.
- Dihydroxyvoriconazole [extracellular space] <-> Dihydroxyvoriconazole [periplasm]. Dihydroxyvoriconazole diffusion extracellular to periplasm, no gene assigned.
- 2-deoxy-D-ribose [extracellular space] <-> 2-deoxy-D-ribose [periplasm]. 2-deoxy-D-ribose diffusion extracellular to periplasm, no gene assigned.
- ATP [cytosol] + 2-deoxy-D-ribose [periplasm] + H2O [cytosol] -> ADP [cytosol] + 2-deoxy-D-ribose [cytosol] + H+ [cytosol] + phosphate [cytosol]. Deoxyribose transport via ABC system, periplasmatic, no gene assigned.
- Deoxyuridine [extracellular space] <-> Deoxyuridine [periplasm]. Deoxyuridine diffusion extracellular to periplasm, no gene assigned.
- Deoxyuridine [periplasm] + H+ [periplasm] -> Deoxyuridine [cytosol] + H+ [cytosol]. deoxyuridine transport in via proton symport, periplasmatic, no gene assigned.
- Dextrorphan O-Glucuronide [extracellular space] <-> Dextrorphan O-Glucuronide [periplasm]. Dextrorphan O-Glucuronide diffusion extracellular to periplasm, no gene assigned.
- Dextrorphan O-Glucuronide [periplasm] + H+ [periplasm] -> Dextrorphan O-Glucuronide [cytosol] + H+ [cytosol]. Glucuronate transport in via proton symport Dextrorphan O-Glucuronide, periplasmatic, no gene assigned.
- Dextrorphan [cytosol] -> Dextrorphan [periplasm]. beta-glucuronidase reaction product export Dextrorphan, periplasmatic, no gene assigned.
- Dextrorphan [extracellular space] <-> Dextrorphan [periplasm]. Dextrorphan diffusion extracellular to periplasm, no gene assigned.
- Efavirenz Glucuronide [extracellular space] <-> Efavirenz Glucuronide [periplasm]. Efavirenz Glucuronide diffusion extracellular to periplasm, no gene assigned.
- Efavirenz Glucuronide [periplasm] + H+ [periplasm] -> Efavirenz Glucuronide [cytosol] + H+ [cytosol]. Glucuronate transport in via proton symport Efavirenz Glucuronide, periplasmatic, no gene assigned.
- Efavirenz [cytosol] -> Efavirenz [periplasm]. beta-glucuronidase reaction product export Efavirenz, periplasmatic, no gene assigned.
- Efavirenz [extracellular space] <-> Efavirenz [periplasm]. Efavirenz diffusion extracellular to periplasm, no gene assigned.
- Eltrombopag Glucuronide (M2) [extracellular space] <-> Eltrombopag Glucuronide (M2) [periplasm]. Eltrombopag Glucuronide (M2) diffusion extracellular to periplasm, no gene assigned.
- Eltrombopag Glucuronide (M2) [periplasm] + H+ [periplasm] -> Eltrombopag Glucuronide (M2) [cytosol] + H+ [cytosol]. Glucuronate transport in via proton symport Eltrombopag Glucuronide (M2), periplasmatic, no gene assigned.
- Eltrombopag M3 (Glucuronide Conjugate) [extracellular space] <-> Eltrombopag M3 (Glucuronide Conjugate) [periplasm]. Eltrombopag M3 (Glucuronide Conjugate) diffusion extracellular to periplasm, no gene assigned.
- Eltrombopag M3 (Glucuronide Conjugate) [periplasm] + H+ [periplasm] -> Eltrombopag M3 (Glucuronide Conjugate) [cytosol] + H+ [cytosol]. Glucuronate transport in via proton symport Eltrombopag M3 (Glucuronide Conjugate), periplasmatic, no gene assigned.
- Eltrombopag M4 (Glucuronide Conjugate) [extracellular space] <-> Eltrombopag M4 (Glucuronide Conjugate) [periplasm]. Eltrombopag M4 (Glucuronide Conjugate) diffusion extracellular to periplasm, no gene assigned.
- Eltrombopag M4 (Glucuronide Conjugate) [periplasm] + H+ [periplasm] -> Eltrombopag M4 (Glucuronide Conjugate) [cytosol] + H+ [cytosol]. Glucuronate transport in via proton symport Eltrombopag M4 (Glucuronide Conjugate), periplasmatic, no gene assigned.
- Eltrombopag [cytosol] -> Eltrombopag [periplasm]. beta-glucuronidase reaction product export Eltrombopag, periplasmatic, no gene assigned.
- Eltrombopag [extracellular space] <-> Eltrombopag [periplasm]. Eltrombopag diffusion extracellular to periplasm, no gene assigned.
- 17beta-estradiol 3-glucosiduronic acid [extracellular space] <-> 17beta-estradiol 3-glucosiduronic acid [periplasm]. 17beta-estradiol 3-glucosiduronic acid diffusion extracellular to periplasm, no gene assigned.
- 17beta-estradiol 3-glucosiduronic acid [periplasm] + H+ [periplasm] -> 17beta-estradiol 3-glucosiduronic acid [cytosol] + H+ [cytosol]. Glucuronate transport in via proton symport estradiol-17-glucuronide, periplasmatic, no gene assigned.
- Estradiol c [cytosol] -> Estradiol c [periplasm]. beta-glucuronidase reaction product export estradiol, periplasmatic, no gene assigned.
- Estradiol c [extracellular space] <-> Estradiol c [periplasm]. estradiol diffusion extracellular to periplasm, no gene assigned.
- 16-Glucuronide-estriol [extracellular space] <-> 16-Glucuronide-estriol [periplasm]. 16-Glucuronide-estriol diffusion extracellular to periplasm, no gene assigned.
- 16-Glucuronide-estriol [periplasm] + H+ [periplasm] -> 16-Glucuronide-estriol [cytosol] + H+ [cytosol]. Glucuronate transport in via proton symport estriol-16-glucuronide, periplasmatic, no gene assigned.
- Estriol c [cytosol] -> Estriol c [periplasm]. beta-glucuronidase reaction product export estriol, periplasmatic, no gene assigned.
- Estriol c [extracellular space] <-> Estriol c [periplasm]. estriol diffusion extracellular to periplasm, no gene assigned.
- estrone 3-glucosiduronic acid [extracellular space] <-> estrone 3-glucosiduronic acid [periplasm]. estrone 3-glucosiduronic acid diffusion extracellular to periplasm, no gene assigned.
- estrone 3-glucosiduronic acid [periplasm] + H+ [periplasm] -> estrone 3-glucosiduronic acid [cytosol] + H+ [cytosol]. Glucuronate transport in via proton symport Estrone-3-glucuronide, periplasmatic, no gene assigned.
- Estrone cytosol [extracellular space] <-> Estrone cytosol [periplasm]. estrone diffusion extracellular to periplasm, no gene assigned.
- Estrone cytosol [cytosol] -> Estrone cytosol [periplasm]. beta-glucuronidase reaction product export estrone, periplasmatic, no gene assigned.
- Ethanolamine [extracellular space] <-> Ethanolamine [periplasm]. etha[c] diffusion extracellular to periplasm, no gene assigned.
- Ethanolamine [periplasm] + H+ [periplasm] -> Ethanolamine [cytosol] + H+ [cytosol]. Ethanolamine transport in via proton symport, periplasmatic, no gene assigned.
- ethanesulfonate [extracellular space] <-> ethanesulfonate [periplasm]. ethanesulfonate diffusion extracellular to periplasm, no gene assigned.
- ATP [cytosol] + ethanesulfonate [periplasm] + H2O [cytosol] -> ADP [cytosol] + ethanesulfonate [cytosol] + H+ [cytosol] + phosphate [cytosol]. ethanesulfonate transport via ABC system, periplasmatic, no gene assigned.
- Ethanol [extracellular space] <-> Ethanol [periplasm]. ethanol diffusion extracellular to periplasm, no gene assigned.
- Ethanol [periplasm] + H+ [periplasm] <-> Ethanol [cytosol] + H+ [cytosol]. ethanol reversible transport via proton symport, periplasmatic, no gene assigned.
- Ezetimibe Glucuronide [extracellular space] <-> Ezetimibe Glucuronide [periplasm]. Ezetimibe Glucuronide diffusion extracellular to periplasm, no gene assigned.
- Ezetimibe Glucuronide [periplasm] + H+ [periplasm] -> Ezetimibe Glucuronide [cytosol] + H+ [cytosol]. Glucuronate transport in via proton symport Ezetimibe Glucuronide, periplasmatic, no gene assigned.
- Ezetimibe [cytosol] -> Ezetimibe [periplasm]. beta-glucuronidase reaction product export Ezetimibe, periplasmatic, no gene assigned.
- Ezetimibe [extracellular space] <-> Ezetimibe [periplasm]. Ezetimibe diffusion extracellular to periplasm, no gene assigned.
- formaldehyde [extracellular space] <-> formaldehyde [periplasm]. formaldehyde diffusion extracellular to periplasm, no gene assigned.
- formaldehyde [periplasm] <-> formaldehyde [cytosol]. Free Diffusion, periplasmatic, no gene assigned.
- 5-Fluorocytosine [extracellular space] <-> 5-Fluorocytosine [periplasm]. 5-Fluorocytosine diffusion extracellular to periplasm, no gene assigned.
- 5-Fluorocytosine [periplasm] <-> 5-Fluorocytosine [cytosol]. 5-fluorocytosine transport via Faciliated Diffusion, periplasmatic, no gene assigned.
- Fe2+ [extracellular space] <-> Fe2+ [periplasm]. Fe2+ diffusion extracellular to periplasm, no gene assigned.
- ATP [cytosol] + Fe2+ [periplasm] + H2O [cytosol] -> ADP [cytosol] + Fe2+ [cytosol] + H+ [cytosol] + phosphate [cytosol]. iron (II) transport via ABC system, periplasmatic, no gene assigned.
- Fe3+ [extracellular space] <-> Fe3+ [periplasm]. Fe3+ diffusion extracellular to periplasm, no gene assigned.
- ATP [cytosol] + Fe3+ [periplasm] + H2O [cytosol] -> ADP [cytosol] + Fe3+ [cytosol] + H+ [cytosol] + phosphate [cytosol]. iron (III) transport via ABC system, periplasmatic (EC 3.6.3.30), no gene assigned.
- Fe3+ [periplasm] -> Fe3+ [cytosol]. iron III transport, periplasmatic, no gene assigned.
- Ferrichrome [extracellular space] <-> Ferrichrome [periplasm]. Ferrichrome diffusion extracellular to periplasm, no gene assigned.
- ATP [cytosol] + Ferrichrome [periplasm] + H2O [cytosol] -> ADP [cytosol] + Ferrichrome [cytosol] + H+ [cytosol] + phosphate [cytosol]. Ferrichrome transport via ABC module, periplasmatic (EC 3.6.3.34), no gene assigned.
- Folate [cytosol] -> Folate [periplasm]. Folate secretion, periplasmatic, no gene assigned.
- Folate [extracellular space] <-> Folate [periplasm]. Folate diffusion extracellular to periplasm, no gene assigned.
- Formate [extracellular space] <-> Formate [periplasm]. Formate diffusion extracellular to periplasm, no gene assigned.
- Formate [periplasm] <-> Formate [cytosol]. formate transport via diffusion, periplasmatic, no gene assigned.
- D-Fructuronate [extracellular space] <-> D-Fructuronate [periplasm]. D-Fructuronate diffusion extracellular to periplasm, no gene assigned.
- D-Fructuronate [periplasm] + H+ [periplasm] <-> D-Fructuronate [cytosol] + H+ [cytosol]. D-fructuronate transport via proton symport, reversible, periplasmatic, no gene assigned.
- D-Fructose [extracellular space] <-> D-Fructose [periplasm]. D-Fructose diffusion extracellular to periplasm, no gene assigned.
- D-Fructose [periplasm] + Phosphoenolpyruvate [cytosol] -> D-Fructose 1-phosphate [cytosol] + Pyruvate [cytosol]. D-fructose transport via PEP:Pyr PTS, periplasmatic, no gene assigned.
- L-Fucose 1-phosphate [extracellular space] <-> L-Fucose 1-phosphate [periplasm]. L-Fucose 1-phosphate diffusion extracellular to periplasm, no gene assigned.
- L-Fucose 1-phosphate [periplasm] + 2 phosphate [cytosol] <-> L-Fucose 1-phosphate [cytosol] + 2 phosphate [periplasm]. Fucose 1-phosphate transport via phosphate antiport, periplasmatic, no gene assigned.
- Fumarate [extracellular space] <-> Fumarate [periplasm]. Fumarate diffusion extracellular to periplasm, no gene assigned.
- Fumarate [periplasm] + 2 H+ [periplasm] -> Fumarate [cytosol] + 2 H+ [cytosol]. Fumarate transport via proton symport (2 H), periplasmatic, no gene assigned.
- Fumarate [cytosol] <-> Fumarate [periplasm]. Fumarate transport via diffusion, periplasmatic, no gene assigned.
- Fumarate [periplasm] + H+ [periplasm] -> Fumarate [cytosol] + H+ [cytosol]. fumarate irreversible transport via symport, periplasmatic, no gene assigned.
- fluvstatin-glucuronide [extracellular space] <-> fluvstatin-glucuronide [periplasm]. fluvstatin-glucuronide diffusion extracellular to periplasm, no gene assigned.
- fluvstatin-glucuronide [periplasm] + H+ [periplasm] -> fluvstatin-glucuronide [cytosol] + H+ [cytosol]. Glucuronate transport in via proton symport fluvstatin-glucuronide, periplasmatic, no gene assigned.
- des-isopropyl-dihydro-fluvastatin-tetranor-glucuronide [extracellular space] <-> des-isopropyl-dihydro-fluvastatin-tetranor-glucuronide [periplasm]. des-isopropyl-dihydro-fluvastatin-tetranor-glucuronide diffusion extracellular to periplasm, no gene assigned.
- des-isopropyl-dihydro-fluvastatin-tetranor-glucuronide [periplasm] + H+ [periplasm] -> des-isopropyl-dihydro-fluvastatin-tetranor-glucuronide [cytosol] + H+ [cytosol]. Glucuronate transport in via proton symport des-isopropyl-dihydro-fluvastatin-tetranor-glucuronide, periplasmatic, no gene assigned.
- des-isopropyl-dihydro-fluvastatin-tetranor [cytosol] -> des-isopropyl-dihydro-fluvastatin-tetranor [periplasm]. beta-glucuronidase reaction product export des-isopropyl-dihydro-fluvastatin-tetranor, periplasmatic, no gene assigned.
- des-isopropyl-dihydro-fluvastatin-tetranor [extracellular space] <-> des-isopropyl-dihydro-fluvastatin-tetranor [periplasm]. des-isopropyl-dihydro-fluvastatin-tetranor diffusion extracellular to periplasm, no gene assigned.
- fluvastatin [cytosol] -> fluvastatin [periplasm]. beta-glucuronidase reaction product export fluvastatin, periplasmatic, no gene assigned.
- fluvastatin [extracellular space] <-> fluvastatin [periplasm]. fluvastatin diffusion extracellular to periplasm, no gene assigned.
- D-Glucose 6-phosphate [extracellular space] <-> D-Glucose 6-phosphate [periplasm]. D-Glucose 6-phosphate diffusion extracellular to periplasm, no gene assigned.
- D-Glucose 6-phosphate [periplasm] + 2 phosphate [cytosol] -> D-Glucose 6-phosphate [cytosol] + 2 phosphate [periplasm]. Glucose-6-phosphate transport via phosphate antiport, periplasmatic, no gene assigned.
- D-Galactonate [extracellular space] <-> D-Galactonate [periplasm]. D-Galactonate diffusion extracellular to periplasm, no gene assigned.
- D-Galactonate [periplasm] + H+ [periplasm] <-> D-Galactonate [cytosol] + H+ [cytosol]. D-galactonate transport via proton symport, reversible, periplasmatic, no gene assigned.
- D-Galactarate [extracellular space] <-> D-Galactarate [periplasm]. D-Galactarate diffusion extracellular to periplasm, no gene assigned.
- D-Galactarate [periplasm] + H+ [periplasm] <-> D-Galactarate [cytosol] + H+ [cytosol]. galactarate transport in via proton symport, periplasmatic, no gene assigned.
- galactitol [extracellular space] <-> galactitol [periplasm]. galactitol diffusion extracellular to periplasm, no gene assigned.
- galactitol [periplasm] + Phosphoenolpyruvate [cytosol] -> Galactitol 1-phosphate [cytosol] + Pyruvate [cytosol]. Galactitol transport via PEP:Pyr PTS, periplasmatic, no gene assigned.
- D-Galacturonate [cytosol] + H+ [cytosol] <-> D-Galacturonate [periplasm] + H+ [periplasm]. galacturonate transport in via proton symport, periplasmatic, no gene assigned.
- D-Galacturonate [extracellular space] <-> D-Galacturonate [periplasm]. D-Galacturonate diffusion extracellular to periplasm, no gene assigned.
- D-Galactose [extracellular space] <-> D-Galactose [periplasm]. D-Galactose diffusion extracellular to periplasm, no gene assigned.
- ATP [cytosol] + D-Galactose [periplasm] + H2O [cytosol] -> ADP [cytosol] + D-Galactose [cytosol] + H+ [cytosol] + phosphate [cytosol]. D-galactose transport via ABC system, periplasmatic (EC 3.6.3.17), no gene assigned.
- D-Galactose [periplasm] <-> D-Galactose [cytosol]. Galactose Transport (Uniport), periplasmatic, no gene assigned.
- D-Galactose [periplasm] + 2 H+ [periplasm] -> D-Galactose [cytosol] + 2 H+ [cytosol]. D-Galactose Transport via Proton Symport, periplasmatic, no gene assigned.
- D-Glucosamine [extracellular space] <-> D-Glucosamine [periplasm]. D-Glucosamine diffusion extracellular to periplasm, no gene assigned.
- D-Glucosamine [periplasm] + Phosphoenolpyruvate [cytosol] -> D-Glucosamine 6-phosphate [cytosol] + Pyruvate [cytosol]. D-glucosamine transport via PEP:Pyr PTS, periplasmatic, no gene assigned.
- gamma-butyrobetaine [cytosol] -> gamma-butyrobetaine [periplasm]. gamma-butyrobetaine transport, periplasmatic, no gene assigned.
- glycocholate [extracellular space] <-> glycocholate [periplasm]. Glycocholate diffusion extracellular to periplasm, no gene assigned.
- glucuronide-conjugate of 3-methoxy-acetaminophen [extracellular space] <-> glucuronide-conjugate of 3-methoxy-acetaminophen [periplasm]. glucuronide-conjugate of 3-methoxy-acetaminophen diffusion extracellular to periplasm, no gene assigned.
- glucuronide-conjugate of 3-methoxy-acetaminophen [periplasm] + H+ [periplasm] -> glucuronide-conjugate of 3-methoxy-acetaminophen [cytosol] + H+ [cytosol]. Glucuronate transport in via proton symport glucuronide-conjugate of 3-methoxy-acetaminophen, periplasmatic, no gene assigned.
- D-gluconate [extracellular space] <-> D-gluconate [periplasm]. D-gluconate diffusion extracellular to periplasm, no gene assigned.
- D-gluconate [periplasm] + H+ [periplasm] <-> D-gluconate [cytosol] + H+ [cytosol]. D-gluconate transport via proton symport, reversible, periplasmatic, no gene assigned.
- D-glucarate(2-) [extracellular space] <-> D-glucarate(2-) [periplasm]. D-glucarate(2-) diffusion extracellular to periplasm, no gene assigned.
- D-glucarate(2-) [periplasm] + H+ [periplasm] <-> D-glucarate(2-) [cytosol] + H+ [cytosol]. glucarate transport in via proton symport, periplasmatic, no gene assigned.
- D-glucuronate [extracellular space] <-> D-glucuronate [periplasm]. D-glucuronate diffusion extracellular to periplasm, no gene assigned.
- D-glucuronate [periplasm] + H+ [periplasm] <-> D-glucuronate [cytosol] + H+ [cytosol]. glucuronate transport in via proton symport, periplasmatic, no gene assigned.
- D-glucose [extracellular space] <-> D-glucose [periplasm]. D-glucose diffusion extracellular to periplasm, no gene assigned.
- ATP [cytosol] + D-glucose [periplasm] + H2O [cytosol] -> ADP [cytosol] + D-glucose [cytosol] + H+ [cytosol] + phosphate [cytosol]. D-glucose transport via ABC system, periplasmatic (EC 3.6.3.17), no gene assigned.
- D-glucose [periplasm] + Phosphoenolpyruvate [cytosol] -> D-Glucose 6-phosphate [cytosol] + Pyruvate [cytosol]. D-glucose transport via PEP:Pyr PTS, periplasmatic, no gene assigned.
- L-glutamine [extracellular space] <-> L-glutamine [periplasm]. L-glutamine diffusion extracellular to periplasm, no gene assigned.
- ATP [cytosol] + L-glutamine [periplasm] + H2O [cytosol] -> ADP [cytosol] + L-glutamine [cytosol] + H+ [cytosol] + phosphate [cytosol]. L-glutamine transport via ABC system, periplasmatic (EC 3.6.3.21), no gene assigned.
- L-glutamine [periplasm] + H+ [periplasm] <-> L-glutamine [cytosol] + H+ [cytosol]. L-glutamine reversible transport via proton symport, periplasmatic, no gene assigned.
- Galantamine Glucuronide [extracellular space] <-> Galantamine Glucuronide [periplasm]. Galantamine Glucuronide diffusion extracellular to periplasm, no gene assigned.
- Galantamine Glucuronide [periplasm] + H+ [periplasm] -> Galantamine Glucuronide [cytosol] + H+ [cytosol]. Glucuronate transport in via proton symport Galantamine Glucuronide, periplasmatic, no gene assigned.
- Galantamine [cytosol] -> Galantamine [periplasm]. beta-glucuronidase reaction product export Galantamine, periplasmatic, no gene assigned.
- Galantamine [extracellular space] <-> Galantamine [periplasm]. Galantamine diffusion extracellular to periplasm, no gene assigned.
- L-glutamate [extracellular space] <-> L-glutamate [periplasm]. L-glutamate diffusion extracellular to periplasm, no gene assigned.
- ATP [cytosol] + L-glutamate [periplasm] + H2O [cytosol] -> ADP [cytosol] + L-glutamate [cytosol] + H+ [cytosol] + phosphate [cytosol]. L-glutamate transport via ABC system, periplasmatic (EC 3.6.3.21), no gene assigned.
- L-glutamate [periplasm] + H+ [periplasm] -> L-glutamate [cytosol] + H+ [cytosol]. L-glutamate transport in via proton symport, periplasmatic, no gene assigned.
- L-glutamate [periplasm] + Sodium [periplasm] -> L-glutamate [cytosol] + Sodium [cytosol]. Major Facilitator (Mfs) Tcdb:2.A.18.6.3, periplasmatic, no gene assigned.
- Glycyl-L-asparagine [extracellular space] <-> Glycyl-L-asparagine [periplasm]. Glycyl-L-asparagine diffusion extracellular to periplasm, no gene assigned.
- ATP [cytosol] + Glycyl-L-asparagine [periplasm] + H2O [cytosol] -> ADP [cytosol] + Glycyl-L-asparagine [cytosol] + H+ [cytosol] + phosphate [cytosol]. Glycyl-L-asparagine transport via ABC system, periplasmatic, no gene assigned.
- Glycyl-L-aspartate [extracellular space] <-> Glycyl-L-aspartate [periplasm]. Glycyl-L-aspartate diffusion extracellular to periplasm, no gene assigned.
- ATP [cytosol] + Glycyl-L-aspartate [periplasm] + H2O [cytosol] -> ADP [cytosol] + Glycyl-L-aspartate [cytosol] + H+ [cytosol] + phosphate [cytosol]. Glycyl-L-aspartate transport via ABC system, periplasmatic, no gene assigned.
- glycine betaine [extracellular space] <-> glycine betaine [periplasm]. glycine betaine diffusion extracellular to periplasm, no gene assigned.
- ATP [cytosol] + glycine betaine [periplasm] + H2O [cytosol] -> ADP [cytosol] + glycine betaine [cytosol] + H+ [cytosol] + phosphate [cytosol]. Glycine betaine transport via ABC system, periplasmatic, no gene assigned.
- glycine betaine [periplasm] + H+ [periplasm] <-> glycine betaine [cytosol] + H+ [cytosol]. Glycine betaine transport via proton symport, reversible, periplasmatic, no gene assigned.
- Glycerol 3-phosphate [extracellular space] <-> Glycerol 3-phosphate [periplasm]. Glycerol 3-phosphate diffusion extracellular to periplasm, no gene assigned.